Organism: Homo sapiens
Category: Metabolic

Summary:
A triglyceride (TG, triacylglycerol, TAG, or triacylglyceride) is an ester derived from glycerol and three fatty acids. Triglycerides are the main constituents of body fat in humans and other animals, as well as vegetable fat. They are also present in the blood to enable the bidirectional transference of adipose fat and blood glucose from the liver, and are a major component of human skin oils. (Wikipedia) De novo biosynthesis of triglycerides is also known as the phosphatidic acid pathway, and it is mainly associated with the liver and adipose tissue. All membrane-localized enzymes are coloured dark green in the image. First, dihydroxyacetone phosphate (or glycerone phosphate) from glycolysis is used by the cytosolic enzyme glycerol-3-phosphate dehydrogenase [NAD(+)] to synthesize sn-glycerol 3-phosphate. Second, the mitochondrial outer membrane enzyme glycerol-3-phosphate acyltransferase esterifies an acyl-group to the sn-1 position of sn-glycerol 3-phosphate to form 1-acyl-sn-glycerol 3-phosphate (lysophosphatidic acid or LPA). The next three steps are localized to the endoplasmic reticulum membrane. The enzyme 1-acyl-sn-glycerol-3-phosphate acyltransferase converts LPA into phosphatidic acid (1,2-diacyl-sn-glycerol 3-phosphate) by esterifying an acyl-group to the sn-2 position of the glycerol backbone. Next, magnesium-dependent phosphatidate phosphatase catalyzes the conversion of phosphatidic acid into diacylglycerol. Last, the enzyme diacylglycerol O-acyltransferase synthesizes triacylglycerol from diacylglycerol and a fatty acyl-CoA.

Steps:
1. NADH + Dihydroxyacetone phosphate + Hydrogen Ion => NAD + Glycerol 3-phosphate; catalyst: Glycerol-3-phosphate dehydrogenase [NAD(+)], cytoplasmic (GPD1)
2. Clupanodonoyl-CoA + Glycerol 3-phosphate => Coenzyme A + LPA(22:5(7Z,10Z,13Z,16Z,19Z)/0:0); catalyst: Glycerol-3-phosphate acyltransferase 1, mitochondrial (GPAM)
3. alpha-Linolenoyl-CoA + LPA(22:5(7Z,10Z,13Z,16Z,19Z)/0:0) => Coenzyme A + PA(22:5(7Z,10Z,13Z,16Z,19Z)/18:3(9Z,12Z,15Z)); catalyst: 1-acyl-sn-glycerol-3-phosphate acyltransferase alpha (AGPAT1)
4. Water + PA(22:5(7Z,10Z,13Z,16Z,19Z)/18:3(9Z,12Z,15Z)) => DG(22:5(7Z,10Z,13Z,16Z,19Z)/18:3(9Z,12Z,15Z)/0:0) + Phosphate; catalyst: Phosphatidate phosphatase LPIN1 (LPIN1)
5. Clupanodonoyl-CoA + DG(22:5(7Z,10Z,13Z,16Z,19Z)/18:3(9Z,12Z,15Z)/0:0) => TG(22:5(7Z,10Z,13Z,16Z,19Z)/18:3(9Z,12Z,15Z)/22:5(7Z,10Z,13Z,16Z,19Z))[iso3] + Coenzyme A; catalyst: Diacylglycerol O-acyltransferase 1 (DGAT1)

Linked pathways:
Glycolysis via Dihydroxyacetone phosphate

Proteins:
Glycerol-3-phosphate acyltransferase 1, mitochondrial (GPAM, Q9HCL2); Glycerol-3-phosphate dehydrogenase [NAD(+)], cytoplasmic (GPD1, P21695); 1-acyl-sn-glycerol-3-phosphate acyltransferase alpha (AGPAT1, Q99943); Diacylglycerol O-acyltransferase 1 (DGAT1, O75907); Phosphatidate phosphatase LPIN1 (LPIN1, Q14693)

Metabolites:
Clupanodonoyl-CoA; Coenzyme A; DG(22:5(7Z,10Z,13Z,16Z,19Z)/18:3(9Z,12Z,15Z)/0:0); Dihydroxyacetone phosphate; Glycerol 3-phosphate; Hydrogen Ion; LPA(22:5(7Z,10Z,13Z,16Z,19Z)/0:0); NAD; NADH; PA(22:5(7Z,10Z,13Z,16Z,19Z)/18:3(9Z,12Z,15Z)); Phosphate; TG(22:5(7Z,10Z,13Z,16Z,19Z)/18:3(9Z,12Z,15Z)/22:5(7Z,10Z,13Z,16Z,19Z))[iso3]; Water; alpha-Linolenoyl-CoA

References:
PMID 18238778, PMID 21873652, PMID 16214399, PMID 8944226, PMID 24549054, PMID 7772607, PMID 14702039, PMID 17974005

Pathway: De Novo Triacylglycerol Biosynthesis TG(22:5(7Z,10Z,13Z,16Z,19Z)/18:3(9Z,12Z,15Z)/22:5(7Z,10Z,13Z,16Z,19Z)) (SMP0016161, PW017036)